One subsystem of SRR9220163.asm1 (Gibbons-Lab/2021_microbiome_course_data), a genome-scale metabolic model of an organism or community that the file does not name: 50 reactions and 21 genes.
The model file names no subsystems; reactions are grouped by the subsystem or pathway that their identifiers have in BiGG, VMH, KEGG or MetaCyc, so a group may be only a fragment of its pathway.

1. Adenylate kinase (Inorganic triphosphate), EC 2.7.4.3
   AMP + Inorganic triphosphate <=> ADP + Diphosphate  (cytosol)
   Genes: k141_28_94

2. Adenylate kinase (Inorganic triphosphate)
   AMP + Inorganic triphosphate <=> ADP + Diphosphate  (cytosol)
   Genes: k141_28_94

3. ADPribose diphosphatase
   ADPribose + H2O => AMP + Alpha-D-Ribose 5-phosphate + 2 H+  (cytosol)
   Genes: k141_40_7

4. NCAIR synthetase and NCAIR mutase
   5-amino-1-(5-phospho-D-ribosyl)imidazole + ATP + Bicarbonate => 5-amino-1-(5-phospho-D-ribosyl)imidazole-4-carboxylate + ADP + H+ + Phosphate  (cytosol)
   Genes: k141_49_30 and k141_49_31

5. ATP pyridoxal 5'-phosphotransferase
   ATP + Pyridoxamine => ADP + Pyridoxamine 5'-phosphate + H+  (cytosol)
   Genes: k141_48_8

6. Carbamate kinase
   ATP + CO2 + Ammonium => ADP + Carbamoyl phosphate + 2 H+  (cytosol)
   Genes: k141_3_110

7. Aspartate carbamoyltransferase
   L-Aspartate + Carbamoyl phosphate => N-Carbamoyl-L-aspartate + H+ + Phosphate  (cytosol)
   Genes: k141_30_111

8. DTTP cytidine 5'-phosphotransferase
   Cytidine + DTTP <=> CMP + DTDP + H+  (cytosol)
   Genes: k141_56_80

9. NAD kinase dTTP
   DTTP + Nicotinamide adenine dinucleotide <=> DTDP + Nicotinamide adenine dinucleotide phosphate + H+  (cytosol)
   Genes: k141_33_181

10. CMP deaminase, EC 3.5.4.12
   CMP + H2O + H+ => Ammonium + UMP  (cytosol)
   Genes: k141_38_22

11. CTP synthase  NH3, EC 6.3.4.2
   ATP + Ammonium + UTP => ADP + CTP + 2 H+ + Phosphate  (cytosol)
   Genes: k141_33_161

12. Cytidine kinase (ATP)
   ATP + Cytidine => ADP + CMP + H+  (cytosol)
   Genes: k141_56_80

13. Cytidine kinase (GTP)
   Cytidine + GTP => CMP + GDP + H+  (cytosol)
   Genes: k141_56_80

14. Cytidylate kinase (dCMP,dGTP)
   Cytidine + DGTP <=> CMP + DGDP + H+  (cytosol)
   Genes: k141_56_80

15. DATP cytidine 5'-phosphotransferase
   Cytidine + DATP => CMP + DADP + H+  (cytosol)
   Genes: k141_56_80

16. Deoxyadenosine kinase
   ATP + Deoxyadenosine => ADP + DAMP + H+  (cytosol)
   Genes: k141_56_27

17. DATP uridine 5'-phosphotransferase
   DATP + Uridine => DADP + UMP + H+  (cytosol)
   Genes: k141_56_80

18. DCTP cytidine 5'-phosphotransferase
   Cytidine + DCTP => CMP + DCDP + H+  (cytosol)
   Genes: k141_56_80

19. ATP deoxyguanosine 5'-phosphotransferase
   ATP + Deoxyguanosine => ADP + DGMP + H+  (cytosol)
   Genes: k141_56_27

20. DGTP uridine 5'-phosphotransferase
   DGTP + Uridine => DGDP + UMP + H+  (cytosol)
   Genes: k141_56_80

21. Dihydoorotic acid dehydrogenase NAD
   (S)-Dihydroorotate + Nicotinamide adenine dinucleotide => H+ + Nicotinamide adenine dinucleotide - reduced + Orotate  (cytosol)
   Genes: k141_30_106 and k141_30_107

22. Deoxyribokinase
   ATP + Deoxyribose => 2-Deoxy-D-ribose 5-phosphate + ADP + H+  (cytosol)
   Genes: k141_15_161

23. DTTP uridine 5'-phosphotransferase
   DTTP + Uridine => DTDP + UMP + H+  (cytosol)
   Genes: k141_56_80

24. DUTP cytidine 5'-phosphotransferase
   Cytidine + DUTP => CMP + DUDP + H+  (cytosol)
   Genes: k141_56_80

25. Deoxyuridine phosphorylase
   Deoxyuridine + Phosphate <=> 2-Deoxy-D-ribose 1-phosphate + Uracil  (cytosol)
   Genes: k141_28_132 or k141_28_141

26. Purine-nucleoside phosphorylase (Deoxyadenosine)
   Deoxyadenosine + Phosphate <=> 2-Deoxy-D-ribose 1-phosphate + Adenine  (cytosol)
   Genes: k141_28_132

27. Purine-nucleoside phosphorylase (Deoxyguanosine)
   Deoxyguanosine + Phosphate <=> 2-Deoxy-D-ribose 1-phosphate + Guanine  (cytosol)
   Genes: k141_28_132

28. Purine-nucleoside phosphorylase (Deoxyinosine)
   Deoxyinosine + Phosphate <=> 2-Deoxy-D-ribose 1-phosphate + Hypoxanthine  (cytosol)
   Genes: k141_28_132

29. Purine-nucleoside phosphorylase (Inosine)
   Inosine + Phosphate <=> Hypoxanthine + Alpha-D-Ribose 1-phosphate  (cytosol)
   Genes: k141_28_132

30. Purine-nucleoside phosphorylase (Adenosine)
   Adenosine + Phosphate <=> Adenine + Alpha-D-Ribose 1-phosphate  (cytosol)
   Genes: k141_28_132

31. Purine-nucleoside phosphorylase (Xanthosine)
   Phosphate + Xanthosine <=> Alpha-D-Ribose 1-phosphate + Xanthine  (cytosol)
   Genes: k141_28_132

32. Pyrimidine-nucleoside phosphorylase (cytosine)
   Cytidine + Phosphate <=> Cytosine + Alpha-D-Ribose 1-phosphate  (cytosol)
   Genes: k141_28_141

33. DUTP uridine 5'-phosphotransferase
   DUTP + Uridine => DUDP + UMP + H+  (cytosol)
   Genes: k141_56_80

34. Glutamyl-tRNA synthetase
   ATP + L-Glutamate + TRNA (Glu) => AMP + L-Glutamyl-tRNA(Glu) + Diphosphate  (cytosol)
   Genes: k141_51_65

35. 5-Methylcytosine aminohydrolase, EC 3.5.4.1
   5-Methylcytosine + H2O + H+ => Ammonium + Thymine  (cytosol)
   Genes: k141_6_97

36. Nucleoside triphosphate pyrophosphorylase (ditp)
   DITP(4-) + H2O => DIMP C10H12N4O7P + Diphosphate + H+  (cytosol)
   Genes: k141_30_173

37. Nucleoside triphosphate pyrophosphorylase (xtp)
   H2O + XTP => Diphosphate + Xanthosine 5'-phosphate + H+  (cytosol)
   Genes: k141_30_173

38. Nucleoside triphosphate pyrophosphorylase (dgtp)
   DGTP + H2O => DGMP + Diphosphate + H+  (cytosol)
   Genes: k141_30_173

39. Nucleoside triphosphate pyrophosphorylase (gtp)
   GTP + H2O => GMP + Diphosphate + H+  (cytosol)
   Genes: k141_30_173

40. Nucleoside triphosphate pyrophosphorylase (utp)
   H2O + UTP => Diphosphate + UMP + H+  (cytosol)
   Genes: k141_30_173

41. Nucleoside triphosphate pyrophosphorylase (itp)
   H2O + ITP => IMP + Diphosphate + H+  (cytosol)
   Genes: k141_30_173

42. Purine-nucleoside phosphorylase (Guanosine)
   Guanosine + Phosphate => Guanine + Alpha-D-Ribose 1-phosphate  (cytosol)
   Genes: k141_28_132

43. Pyrimidine-nucleoside phosphorylase (uracil)
   Phosphate + Uridine => Alpha-D-Ribose 1-phosphate + Uracil  (cytosol)
   Genes: k141_28_141

44. UTP cytidine 5'-phosphotransferase
   Cytidine + UTP => CMP + UDP + H+  (cytosol)
   Genes: k141_56_80

45. DCTP uridine 5'-phosphotransferase
   DCTP + Uridine => DCDP + UMP + H+  (cytosol)
   Genes: k141_56_80

46. UTP uridine 5'-phosphotransferase
   Uridine + UTP => UDP + UMP + H+  (cytosol)
   Genes: k141_56_80

47. Uridine kinase (ATP:Uridine)
   ATP + Uridine => ADP + UMP + H+  (cytosol)
   Genes: k141_56_80

48. Uridine kinase (GTP:Uridine)
   GTP + Uridine => GDP + UMP + H+  (cytosol)
   Genes: k141_56_80

49. Uridine kinase (ITP:Uridine)
   ITP + Uridine => IDP + UMP + H+  (cytosol)
   Genes: k141_56_80

50. ITP cytidine 5'-phosphotransferase
   Cytidine + ITP => CMP + IDP + H+  (cytosol)
   Genes: k141_48_82

Genes: k141_28_94, k141_40_7, k141_49_30, k141_49_31, k141_30_111, k141_48_8, k141_3_110, k141_56_80, k141_38_22, k141_33_161, k141_56_27, k141_30_106, k141_30_107, k141_15_161, k141_28_132, k141_28_141, k141_51_65, k141_6_97, k141_33_181, k141_30_173, k141_48_82

Subsystem: Nucleotide Metabolism